Nitrogen metabolism in Escherichia coli STEC 7v
Subsystem of AGORA2 Escherichia coli STEC 7v, a genome-scale metabolic model of Escherichia coli STEC 7v, version 2.01. It holds 6 reactions and 3 genes.

- Cyanate + Water → Carbamate in the cytosol. carbamate hydro-lyase (EC 4.2.1.104), encoded by ECSTEC7V_RS02150.
- Carbamate + 2 proton ⇌ Carbon dioxide + Ammonium in the cytosol. carbamate hydro-lyase (EC 4.2.1.104), encoded by ECSTEC7V_RS02150.
- Cyanate + proton + Bicarbonate ⇌ Carbamate + Carbon dioxide in the cytosol. Cyanate C-N-lyase, encoded by ECSTEC7V_RS02150.
- Nicotinamide adenine dinucleotide - reduced + 2 Nitric oxide + 2 O2 → proton + Nicotinamide adenine dinucleotide + 2 Nitrate in the cytosol. nitric oxide dioxygenase (EC 1.14.12.17), encoded by 754082.3.3043_88.peg.
- Nicotinamide adenine dinucleotide phosphate - reduced + 2 Nitric oxide + 2 O2 → proton + Nicotinamide adenine dinucleotide phosphate + 2 Nitrate in the cytosol. nitric oxide dioxygenase (EC 1.14.12.17), encoded by 754082.3.3043_88.peg.
- Water + 2 proton + (-)-Ureidoglycolate → Carbon dioxide + glyoxylate + 2 Ammonium in the cytosol. Ureidoglycolate hydrolase (EC 3.5.3.19), encoded by ECSTEC7V_RS03085.